One subsystem of Generated by homology with MetaCyc database (JunGeng/Microbiota-D3), a genome-scale metabolic model of Turicibacter sanguinis: 6 reactions and 7 genes.

reaction | equation | compartment | EC | gene rule | PMID
UTP-glucose-1-phosphate uridylyltransferase;UTP--glucose-1-phosphate uridylyltransferase;UDP-glucose pyrophosphorylase;UTPmdashglucose-1-phosphate uridylyltransferase;UTP:glucose-1-phosphate uridylyltransferase;UDP-galactose/glucose pyrophosphorylase;UDP-D-glucose pyrophosphorylase | alpha-D-glucopyranose 1-phosphate + H+ + UTP ⇌ UDP-alpha-D-glucose + diphosphate | system | 2.7.7.64, 2.7.7.9 | WP_055242448.1 or WP_055276876.1 | 16829585
diglucosyl diacylglycerol synthase (1,6-linking) | UDP-alpha-D-glucose + Glcbeta1->3acyl2Gro → H+ + UDP + Diglucosyl-diacylglycerol | system | 2.4.1.315 | WP_055241311.1 or WP_055275673.1 | -
lipoteichoic acid glycerol phosphate primase | L-1-PHOSPHATIDYL-GLYCEROL + Diglucosyl-diacylglycerol → 1,2-Diacyl-sn-glycerol + 1,2-diacyl-3-O-[6-O-(sn-glycerol phospho)-(beta-D-glucopyranosyl-(1->6)-O-beta-D-glucopyranosyl)]-sn-glycerol | system | - | WP_055276371.1 | -
diacylglycerol kinase | ATP + 1,2-Diacyl-sn-glycerol → ADP + 1-acyl-2-hexadecenoyl-sn-glycero-3-phosphate + H+ | system | 2.7.1.107 | WP_055275984.1 | -
monoglucosyldiacylglycerol synthase;diacylglycerol beta-glucosyltransferase | UDP-alpha-D-glucose + 1,2-Diacyl-sn-glycerol → Glcbeta1->3acyl2Gro + H+ + UDP | system | 2.4.1.336 | WP_055241311.1 or WP_055275673.1 | -
CDP-diacylglycerol glycerol-3-phosphate 3-phosphatidyltransferase;phosphatidylglycerophosphate synthase;CDP-diacylglycerol--glycerol-3-phosphate 3-phosphatidyltransferase;phosphatidylglycerolphosphate synthase | CDP-DAG + sn-glycerol 3-phosphate → CMP + 1-(3-sn-phosphatidyl)-sn-glycerol 3-phosphate + H+ | system | 2.7.8.5 | WP_055277419.1 | -

Genes: WP_055242448.1, WP_055276876.1, WP_055241311.1, WP_055275673.1, WP_055275984.1, WP_055276371.1, WP_055277419.1

Subsystem: type I lipoteichoic acid biosynthesis (S. aureus)